One subsystem of SRR9205638.asm1 (Gibbons-Lab/2021_microbiome_course_data), a genome-scale metabolic model of an organism or community that the file does not name: 94 reactions and 12 genes.
The model file names no subsystems; reactions are grouped by the subsystem or pathway that their identifiers have in BiGG, VMH, KEGG or MetaCyc, so a group may be only a fragment of its pathway.

- 2-Acyl-sn-glycero-3-phosphoglycerol (n-C16:1) + Cis-hexadec-9-enoyl-[acyl-carrier protein] (n-C16:1) → Acyl carrier protein + Phosphatidylglycerol (dihexadec-9-enoyl, n-C16:1) in the cytosol. 2 acyl acyl carrier protein glycerophospho glycerol acyltransferase  n C160, encoded by k141_19_158.
- 2-Acyl-sn-glycero-3-phosphoethanolamine (n-C16:1) + Cis-hexadec-9-enoyl-[acyl-carrier protein] (n-C16:1) → Acyl carrier protein + Phosphatidylethanolamine (dihexadec-9enoyl, n-C16:1) in the cytosol. 2 acyl acyl carrier protein glycerophospho glycerol acyltransferase  n C160, encoded by k141_19_158.
- 2-Acyl-sn-glycero-3-phosphoethanolamine (n-C12:0) + ATP + Dodecanoate (n-C12:0) → AMP + Phosphatidylethanolamine (didodecanoyl, n-C12:0) + Diphosphate in the cytosol. 2-acyl-glycerophospho-ethanolamine acyltransferase (n-C12:0), encoded by k141_40_32.
- 2-Acyl-sn-glycero-3-phosphoethanolamine (n-C14:0) + ATP + Tetradecanoate (n-C14:0) → AMP + Phosphatidylethanolamine (ditetradecanoyl, n-C14:0) + Diphosphate in the cytosol. 2-acyl-glycerophospho-ethanolamine acyltransferase (n-C14:0), encoded by k141_40_32.
- 2-Acyl-sn-glycero-3-phosphoethanolamine (n-C14:1) + ATP + Tetradecenoate (n-C14:1) → AMP + Phosphatidylethanolamine (ditetradec-7-enoyl, n-C14:1) + Diphosphate in the cytosol. 2-acyl-glycerophospho-ethanolamine acyltransferase (n-C14:1), encoded by k141_40_32.
- 2-Acyl-sn-glycero-3-phosphoethanolamine (n-C16:0) + ATP + Hexadecanoate (n-C16:0) → AMP + Phosphatidylethanolamine (dihexadecanoyl, n-C16:0) + Diphosphate in the cytosol. 2-acyl-glycerophospho-ethanolamine acyltransferase (n-C16:0) (EC 2.3.1.40), encoded by k141_40_32.
- 2-Acyl-sn-glycero-3-phosphoethanolamine (n-C16:1) + ATP + Hexadecenoate (n-C16:1) → AMP + Phosphatidylethanolamine (dihexadec-9enoyl, n-C16:1) + Diphosphate in the cytosol. 2-acyl-glycerophospho-ethanolamine acyltransferase (n-C16:1), encoded by k141_40_32.
- 2-Acyl-sn-glycero-3-phosphoethanolamine (n-C18:0) + ATP + Octadecanoate (n-C18:0) → AMP + Phosphatidylethanolamine (dioctadecanoyl, n-C18:0) + Diphosphate in the cytosol. 2-acyl-glycerophospho-ethanolamine acyltransferase (n-C18:0) (EC 2.3.1.40), encoded by k141_40_32.
- 2-Acyl-sn-glycero-3-phosphoethanolamine (n-C18:1) + ATP + Octadecenoate (n-C18:1) → AMP + Phosphatidylethanolamine (dioctadec-11-enoyl, n-C18:1) + Diphosphate in the cytosol. 2-acyl-glycerophospho-ethanolamine acyltransferase (n-C18:1), encoded by k141_40_32.
- 2-Acyl-sn-glycero-3-phosphoglycerol (n-C12:0) + ATP + Dodecanoate (n-C12:0) → AMP + Phosphatidylglycerol (didodecanoyl, n-C12:0) + Diphosphate in the cytosol. 2-acyl-glycerophospho-glycerol acyltransferase (n-C12:0), encoded by k141_40_32.
- 2-Acyl-sn-glycero-3-phosphoglycerol (n-C14:1) + ATP + Tetradecenoate (n-C14:1) → AMP + Phosphatidylglycerol (ditetradec-7-enoyl, n-C14:1) + Diphosphate in the cytosol. 2-acyl-glycerophospho-glycerol acyltransferase (n-C14:1), encoded by k141_40_32.
- 2-Acyl-sn-glycero-3-phosphoglycerol (n-C16:0) + ATP + Hexadecanoate (n-C16:0) → AMP + Phosphatidylglycerol (dihexadecanoyl, n-C16:0) + Diphosphate in the cytosol. 2-acyl-glycerophospho-glycerol acyltransferase (n-C16:0), encoded by k141_40_32.
- 2 Phosphatidylglycerol (dihexadecanoyl, n-C16:0) ⇌ Cardiolipin (tetrahexadecanoyl, n-C16:0) + Glycerol in the cytosol. Cardiolipin synthase (n-C16:0), encoded by k141_19_304.
- CDP-1,2-dihexadecanoylglycerol + Phosphatidylglycerol (dihexadecanoyl, n-C16:0) ⇌ Cardiolipin (tetrahexadecanoyl, n-C16:0) + CMP + H+ in the cytosol. CLS, no gene assigned.
- 2-Acyl-sn-glycero-3-phosphoglycerol (n-C16:1) + ATP + Hexadecenoate (n-C16:1) → AMP + Phosphatidylglycerol (dihexadec-9-enoyl, n-C16:1) + Diphosphate in the cytosol. 2-acyl-glycerophospho-glycerol acyltransferase (n-C16:1), encoded by k141_40_32.
- 2-Acyl-sn-glycero-3-phosphoglycerol (n-C18:0) + ATP + Octadecanoate (n-C18:0) → AMP + Phosphatidylglycerol (dioctadecanoyl, n-C18:0) + Diphosphate in the cytosol. 2-acyl-glycerophospho-glycerol acyltransferase (n-C18:0), encoded by k141_40_32.
- 2-Acyl-sn-glycero-3-phosphoglycerol (n-C18:1) + ATP + Octadecenoate (n-C18:1) → AMP + Phosphatidylglycerol (dioctadec-11-enoyl, n-C18:1) + Diphosphate in the cytosol. 2-acyl-glycerophospho-glycerol acyltransferase (n-C18:1), encoded by k141_40_32.
- Dodecanoyl-ACP (n-C12:0ACP) + H+ + Phosphate → Acyl carrier protein + Dodecanoly-phosphate (n-C12:0) in the cytosol. Acyl-(acyl carrier protein):phosphate acyltransferase (C12:0), encoded by k141_61_352 or (k141_48_9 and k141_61_352).
- Dodecanoly-phosphate (n-C12:0) + Glycerol 3-phosphate → 1-dodecanoyl-sn-glycerol 3-phosphate + H+ + Phosphate in the cytosol. Acyl-phosphate:glycerol-3-phosphate acyltransferase (C12:0), encoded by k141_15_27.
- 1-dodecanoyl-sn-glycerol 3-phosphate + Dodecanoyl-ACP (n-C12:0ACP) → Acyl carrier protein + 1,2-didodecanoyl-sn-glycerol 3-phosphate in the cytosol. 1-tetradecanoyl-sn-glycerol 3-phosphate O-acyltransferase (n-C12:0) (EC 2.3.1.51), encoded by k141_58_93.
- CTP + H+ + 1,2-didodecanoyl-sn-glycerol 3-phosphate → CDP-1,2-didodecanoylglycerol + Diphosphate in the cytosol. CDP-diacylglycerol synthetase (n-C12:0) (EC 2.7.7.41), encoded by k141_17_6.
- CDP-1,2-didodecanoylglycerol + Glycerol 3-phosphate → CMP + H+ + Phosphatidylglycerophosphate (didodecanoyl, n-C12:0) in the cytosol. Phosphatidylglycerol synthase (n-C12:0) (EC 2.7.8.5), no gene assigned.
- H+ + Phosphate + Cis-tetradec-7-enoyl-[acyl-carrier protein] (n-C14:1) → Acyl carrier protein + Tetradecanoyl-phosphate (n-C14:1) in the cytosol. Acyl-(acyl carrier protein):phosphate acyltransferase (C14:1), encoded by k141_61_352 or (k141_48_9 and k141_61_352).
- Glycerol 3-phosphate + Tetradecanoyl-phosphate (n-C14:1) → 1-tetradec-7-enoyl-sn-glycerol 3-phosphate + H+ + Phosphate in the cytosol. Acyl-phosphate:glycerol-3-phosphate acyltransferase (C14:1), encoded by k141_15_27.
- 1-tetradec-7-enoyl-sn-glycerol 3-phosphate + Cis-tetradec-7-enoyl-[acyl-carrier protein] (n-C14:1) → Acyl carrier protein + 1,2-ditetradec-7-enoyl-sn-glycerol 3-phosphate in the cytosol. 1-tetradec-7-enoyl-sn-glycerol 3-phosphate O-acyltransferase (n-C14:1) (EC 2.3.1.51), encoded by k141_58_93.
- CTP + H+ + 1,2-ditetradec-7-enoyl-sn-glycerol 3-phosphate → CDP-1,2-ditetradec-7-enoylglycerol + Diphosphate in the cytosol. CDP-diacylglycerol synthetase (n-C14:1) (EC 2.7.7.41), encoded by k141_17_6.
- CDP-1,2-ditetradec-7-enoylglycerol + Glycerol 3-phosphate → CMP + H+ + Phosphatidylglycerophosphate (ditetradec-7-enoyl, n-C14:1) in the cytosol. Phosphatidylglycerol synthase (n-C14:1), no gene assigned.
- H+ + Cis-hexadec-9-enoyl-[acyl-carrier protein] (n-C16:1) + Phosphate → Acyl carrier protein + Hexadecanoyl-phosphate (n-C16:1) in the cytosol. Acyl-(acyl carrier protein):phosphate acyltransferase (C16:1), encoded by k141_61_352 or (k141_48_9 and k141_61_352).
- Glycerol 3-phosphate + Hexadecanoyl-phosphate (n-C16:1) → 1-hexadec-9-enoyl-sn-glycerol 3-phosphate + H+ + Phosphate in the cytosol. Acyl-phosphate:glycerol-3-phosphate acyltransferase (C16:1), encoded by k141_15_27.
- 1-hexadec-9-enoyl-sn-glycerol 3-phosphate + Cis-hexadec-9-enoyl-[acyl-carrier protein] (n-C16:1) → Acyl carrier protein + 1,2-dihexadec-9-enoyl-sn-glycerol 3-phosphate in the cytosol. 1-hexadec-7-enoyl-sn-glycerol 3-phosphate O-acyltransferase (n-C16:1) (EC 2.3.1.51), encoded by k141_58_93.
- CTP + H+ + 1,2-dihexadec-9-enoyl-sn-glycerol 3-phosphate → CDP-1,2-dihexadec-9-enoylglycerol + Diphosphate in the cytosol. CDP-diacylglycerol synthetase (n-C16:1) (EC 2.7.7.41), encoded by k141_17_6.
- CDP-1,2-dihexadec-9-enoylglycerol + Glycerol 3-phosphate → CMP + H+ + Phosphatidylglycerophosphate (dihexadec-9-enoyl, n-C16:1) in the cytosol. Phosphatidylglycerol synthase (n-C16:1) (EC 2.7.8.5), no gene assigned.
- 1,2-Diacyl-sn-glycerol (ditetradecanoyl, n-C14:0) + ATP → ADP + H+ + 1,2-ditetradecanoyl-sn-glycerol 3-phosphate in the cytosol. Diacylglycerol kinase (n-C14:0), no gene assigned.
- CTP + H+ + 1,2-ditetradecanoyl-sn-glycerol 3-phosphate → CDP-1,2-ditetradecanoylglycerol + Diphosphate in the cytosol. CDP-diacylglycerol synthetase (n-C14:0) (EC 2.7.7.41), encoded by k141_17_6.
- CDP-1,2-ditetradecanoylglycerol + Glycerol 3-phosphate → CMP + H+ + Phosphatidylglycerophosphate (ditetradecanoyl, n-C14:0) in the cytosol. Phosphatidylglycerol synthase (n-C14:0), no gene assigned.
- H2O + Phosphatidylglycerophosphate (ditetradecanoyl, n-C14:0) → Phosphatidylglycerol (ditetradecanoyl, n-C14:0) + Phosphate in the cytosol. Phosphatidylglycerol phosphate phosphatase (n-C14:0), no gene assigned.
- 1,2-Diacyl-sn-glycerol (dihexadecanoyl, n-C16:0) + ATP → ADP + H+ + 1,2-dihexadecanoyl-sn-glycerol 3-phosphate in the cytosol. Diacylglycerol kinase (n-C16:0) (EC 2.7.1.107), encoded by k141_15_12.
- CTP + H+ + 1,2-dihexadecanoyl-sn-glycerol 3-phosphate → CDP-1,2-dihexadecanoylglycerol + Diphosphate in the cytosol. CDP-diacylglycerol synthetase (n-C16:0) (EC 2.7.7.41), encoded by k141_17_6.
- CDP-1,2-dihexadecanoylglycerol + Glycerol 3-phosphate → CMP + H+ + Phosphatidylglycerophosphate (dihexadecanoyl, n-C16:0) in the cytosol. Phosphatidylglycerol synthase (n-C16:0) (EC 2.7.8.5), no gene assigned.
- 1,2-Diacyl-sn-glycerol (dioctadecanoyl, n-C18:0) + ATP → ADP + H+ + 1,2-dioctadecanoyl-sn-glycerol 3-phosphate in the cytosol. Diacylglycerol kinase (n-C18:0), no gene assigned.
- CTP + H+ + 1,2-dioctadecanoyl-sn-glycerol 3-phosphate → CDP-1,2-dioctadecanoylglycerol + Diphosphate in the cytosol. CDP-diacylglycerol synthetase (n-C18:0) (EC 2.7.7.41), encoded by k141_17_6.
- CDP-1,2-dioctadecanoylglycerol + Glycerol 3-phosphate → CMP + H+ + Phosphatidylglycerophosphate (dioctadecanoyl, n-C18:0) in the cytosol. Phosphatidylglycerol synthase (n-C18:0) (EC 2.7.8.5), no gene assigned.
- 1,2-Diacyl-sn-glycerol (dioctadec-11-enoyl, n-C18:1) + ATP → ADP + H+ + 1,2-dioctadec-11-enoyl-sn-glycerol 3-phosphate in the cytosol. Diacylglycerol kinase (n-C18:1), no gene assigned.
- CTP + H+ + 1,2-dioctadec-11-enoyl-sn-glycerol 3-phosphate → CDP-1,2-dioctadec-11-enoylglycerol + Diphosphate in the cytosol. CDP-diacylglycerol synthetase (n-C18:1) (EC 2.7.7.41), encoded by k141_17_6.
- CDP-1,2-dioctadec-11-enoylglycerol + Glycerol 3-phosphate → CMP + H+ + Phosphatidylglycerophosphate (dioctadec-11-enoyl, n-C18:1) in the cytosol. Phosphatidylglycerol synthase (n-C18:1) (EC 2.7.8.5), no gene assigned.
- H2O + Phosphatidylglycerophosphate (didodecanoyl, n-C12:0) → Phosphatidylglycerol (didodecanoyl, n-C12:0) + Phosphate in the periplasm. Phosphatidylglycerol phosphate phosphatase (periplasm, n-C14:0) (EC 3.1.3.27), no gene assigned.
- 2 Phosphatidylglycerol (didodecanoyl, n-C12:0) ⇌ Cardiolipin (tetradodecanoyl, n-C12:0) + Glycerol in the periplasm. Cardiolipin synthase (periplasmic, n-C12:0), encoded by k141_19_304 or k141_61_251.
- Cardiolipin (tetradodecanoyl, n-C12:0) + H2O → H+ + 1,2-didodecanoyl-sn-glycerol 3-phosphate + Phosphatidylglycerol (didodecanoyl, n-C12:0) in the periplasm. Cardiolipin hydrolase (periplasm, n-C12:0), no gene assigned.
- H2O + 1,2-didodecanoyl-sn-glycerol 3-phosphate → 1-dodecanoyl-sn-glycerol 3-phosphate + Dodecanoate (n-C12:0) + H+ in the periplasm. Phospholipase A2 (phosphatidate, n-C12:0) (periplasm) (EC 3.1.1.4), no gene assigned.
- 1-dodecanoyl-sn-glycerol 3-phosphate + H2O → Dodecanoate (n-C12:0) + Glycerol 3-phosphate + H+ in the periplasm. Lysophospholipase L1 (2-acylglycerophosphotidate, n-C12:0) (periplasm) (EC 3.1.1.5), no gene assigned.
- H2O + Phosphatidylglycerol (didodecanoyl, n-C12:0) → 2-Acyl-sn-glycero-3-phosphoglycerol (n-C12:0) + Dodecanoate (n-C12:0) + H+ in the periplasm. Phospholipase A1 (phosphatidylglycerol, n-C12:0) (periplasm), no gene assigned.
- 2 Phosphatidylglycerol (ditetradecanoyl, n-C14:0) ⇌ Cardiolipin (tetratetradecanoyl, n-C14:0) + Glycerol in the periplasm. Cardiolipin synthase (periplasmic, n-C14:0), encoded by k141_19_304 or k141_61_251.
- Cardiolipin (tetratetradecanoyl, n-C14:0) + H2O → H+ + 1,2-ditetradecanoyl-sn-glycerol 3-phosphate + Phosphatidylglycerol (ditetradecanoyl, n-C14:0) in the periplasm. Cardiolipin hydrolase (periplasm, n-C14:0), no gene assigned.
- H2O + 1,2-ditetradecanoyl-sn-glycerol 3-phosphate → 1,2-Diacyl-sn-glycerol (ditetradecanoyl, n-C14:0) + Phosphate in the periplasm. Phosphatidate phosphatase (periplasmic, n-C14:0), no gene assigned.
- 2 Phosphatidylglycerol (ditetradec-7-enoyl, n-C14:1) ⇌ Cardiolipin (tetratetradec-7-enoyl, n-C14:1) + Glycerol in the periplasm. Cardiolipin synthase (periplasmic, n-C14:1), encoded by k141_19_304 or k141_61_251.
- Cardiolipin (tetratetradec-7-enoyl, n-C14:1) + H2O → H+ + 1,2-ditetradec-7-enoyl-sn-glycerol 3-phosphate + Phosphatidylglycerol (ditetradec-7-enoyl, n-C14:1) in the periplasm. Cardiolipin hydrolase (periplasm, n-C14:1), no gene assigned.
- H2O + 1,2-ditetradec-7-enoyl-sn-glycerol 3-phosphate → 1-tetradec-7-enoyl-sn-glycerol 3-phosphate + H+ + Tetradecenoate (n-C14:1) in the periplasm. Phospholipase A2 (phosphatidate, n-C14:1) (periplasm) (EC 3.1.1.4), no gene assigned.
- 1-tetradec-7-enoyl-sn-glycerol 3-phosphate + H2O → Glycerol 3-phosphate + H+ + Tetradecenoate (n-C14:1) in the periplasm. Lysophospholipase L1 (2-acylglycerophosphotidate, n-C14:1) (periplasm) (EC 3.1.1.5), no gene assigned.
- H2O + Phosphatidylglycerol (ditetradec-7-enoyl, n-C14:1) → 2-Acyl-sn-glycero-3-phosphoglycerol (n-C14:1) + H+ + Tetradecenoate (n-C14:1) in the periplasm. Phospholipase A1 (phosphatidylglycerol, n-C14:1) (periplasm), no gene assigned.
- 2 Phosphatidylglycerol (dihexadecanoyl, n-C16:0) ⇌ Cardiolipin (tetrahexadecanoyl, n-C16:0) + Glycerol in the periplasm. Cardiolipin synthase (periplasmic, n-C16:0), encoded by k141_19_304 or k141_61_251.
- Cardiolipin (tetrahexadecanoyl, n-C16:0) + H2O → H+ + 1,2-dihexadecanoyl-sn-glycerol 3-phosphate + Phosphatidylglycerol (dihexadecanoyl, n-C16:0) in the periplasm. Cardiolipin hydrolase (periplasm, n-C16:0), no gene assigned.
- H2O + 1,2-dihexadecanoyl-sn-glycerol 3-phosphate → 1,2-Diacyl-sn-glycerol (dihexadecanoyl, n-C16:0) + Phosphate in the periplasm. Phosphatidate phosphatase (periplasmic, n-C16:0) (EC 3.1.3.4), no gene assigned.
- H2O + Phosphatidylglycerol (dihexadecanoyl, n-C16:0) → 2-Acyl-sn-glycero-3-phosphoglycerol (n-C16:0) + H+ + Hexadecanoate (n-C16:0) in the periplasm. Phospholipase A1 (phosphatidylglycerol, n-C16:0) (periplasm), no gene assigned.
- 2 Phosphatidylglycerol (dihexadec-9-enoyl, n-C16:1) ⇌ Cardiolipin (tetrahexadec-9-enoyl, n-C16:1) + Glycerol in the periplasm. Cardiolipin synthase (periplasmic, n-C16:1), encoded by k141_19_304 or k141_61_251.
- Cardiolipin (tetrahexadec-9-enoyl, n-C16:1) + H2O → H+ + 1,2-dihexadec-9-enoyl-sn-glycerol 3-phosphate + Phosphatidylglycerol (dihexadec-9-enoyl, n-C16:1) in the periplasm. Cardiolipin hydrolase (periplasm, n-C16:1), no gene assigned.
- H2O + 1,2-dihexadec-9-enoyl-sn-glycerol 3-phosphate → 1-hexadec-9-enoyl-sn-glycerol 3-phosphate + H+ + Hexadecenoate (n-C16:1) in the periplasm. Phospholipase A2 (phosphatidate, n-C16:1) (periplasm), no gene assigned.
- 1-hexadec-9-enoyl-sn-glycerol 3-phosphate + H2O → Glycerol 3-phosphate + H+ + Hexadecenoate (n-C16:1) in the periplasm. Lysophospholipase L1 (2-acylglycerophosphotidate, n-C16:1) (periplasm), no gene assigned.
- H2O + Phosphatidylglycerol (dihexadec-9-enoyl, n-C16:1) → 2-Acyl-sn-glycero-3-phosphoglycerol (n-C16:1) + H+ + Hexadecenoate (n-C16:1) in the periplasm. Phospholipase A1 (phosphatidylglycerol, n-C16:1) (periplasm), no gene assigned.
- 2 Phosphatidylglycerol (dioctadecanoyl, n-C18:0) ⇌ Cardiolipin (tetraoctadecanoyl, n-C18:0) + Glycerol in the periplasm. Cardiolipin synthase (periplasmic, n-C18:0), encoded by k141_19_304 or k141_61_251.
- Cardiolipin (tetraoctadecanoyl, n-C18:0) + H2O → H+ + 1,2-dioctadecanoyl-sn-glycerol 3-phosphate + Phosphatidylglycerol (dioctadecanoyl, n-C18:0) in the periplasm. Cardiolipin hydrolase (periplasm, n-C18:0), no gene assigned.
- H2O + 1,2-dioctadecanoyl-sn-glycerol 3-phosphate → 1,2-Diacyl-sn-glycerol (dioctadecanoyl, n-C18:0) + Phosphate in the periplasm. Phosphatidate phosphatase (periplasmic, n-C18:0), no gene assigned.
- H2O + Phosphatidylglycerol (dioctadecanoyl, n-C18:0) → 2-Acyl-sn-glycero-3-phosphoglycerol (n-C18:0) + H+ + Octadecanoate (n-C18:0) in the periplasm. Phospholipase A1 (phosphatidylglycerol, n-C18:0) (periplasm), no gene assigned.
- 2 Phosphatidylglycerol (dioctadec-11-enoyl, n-C18:1) ⇌ Cardiolipin (tetraoctadec-11-enoyl, n-C18:1) + Glycerol in the periplasm. Cardiolipin synthase (periplasmic, n-C18:1), encoded by k141_19_304 or k141_61_251.
- Cardiolipin (tetraoctadec-11-enoyl, n-C18:1) + H2O → H+ + 1,2-dioctadec-11-enoyl-sn-glycerol 3-phosphate + Phosphatidylglycerol (dioctadec-11-enoyl, n-C18:1) in the periplasm. Cardiolipin hydrolase (periplasm, n-C18:1), no gene assigned.
- H2O + 1,2-dioctadec-11-enoyl-sn-glycerol 3-phosphate → 1,2-Diacyl-sn-glycerol (dioctadec-11-enoyl, n-C18:1) + Phosphate in the periplasm. Phosphatidate phosphatase (periplasmic, n-C18:1), no gene assigned.
- H2O + Phosphatidylglycerol (dioctadec-11-enoyl, n-C18:1) → 2-Acyl-sn-glycero-3-phosphoglycerol (n-C18:1) + H+ + Octadecenoate (n-C18:1) in the periplasm. Phospholipase A1 (phosphatidylglycerol, n-C18:1) (periplasm), no gene assigned.
- H2O + Phosphatidylglycerophosphate (ditetradecanoyl, n-C14:0) → Phosphatidylglycerol (ditetradecanoyl, n-C14:0) + Phosphate in the periplasm. Phosphatidylglycerol phosphate phosphatase (periplasm, n-C14:0), no gene assigned.
- H2O + Phosphatidylglycerophosphate (ditetradec-7-enoyl, n-C14:1) → Phosphatidylglycerol (ditetradec-7-enoyl, n-C14:1) + Phosphate in the periplasm. Phosphatidylglycerol phosphate phosphatase (periplasm, n-C14:1), no gene assigned.
- H2O + Phosphatidylglycerophosphate (dihexadecanoyl, n-C16:0) → Phosphatidylglycerol (dihexadecanoyl, n-C16:0) + Phosphate in the periplasm. Phosphatidylglycerol phosphate phosphatase (periplasm, n-C16:0) (EC 3.1.3.27), no gene assigned.
- H2O + Phosphatidylglycerophosphate (dihexadec-9-enoyl, n-C16:1) → Phosphatidylglycerol (dihexadec-9-enoyl, n-C16:1) + Phosphate in the periplasm. Phosphatidylglycerol phosphate phosphatase (periplasm, n-C16:1) (EC 3.1.3.27), no gene assigned.
- H2O + Phosphatidylglycerophosphate (dioctadecanoyl, n-C18:0) → Phosphatidylglycerol (dioctadecanoyl, n-C18:0) + Phosphate in the periplasm. Phosphatidylglycerol phosphate phosphatase (periplasm, n-C18:0) (EC 3.1.3.27), no gene assigned.
- H2O + Phosphatidylglycerophosphate (dioctadec-11-enoyl, n-C18:1) → Phosphatidylglycerol (dioctadec-11-enoyl, n-C18:1) + Phosphate in the periplasm. Phosphatidylglycerol phosphate phosphatase (periplasm, n-C18:1) (EC 3.1.3.27), no gene assigned.
- H2O + Phosphatidylethanolamine (didodecanoyl, n-C12:0) → 2-Acyl-sn-glycero-3-phosphoethanolamine (n-C12:0) + Dodecanoate (n-C12:0) + H+ in the periplasm. Phospholipase A1 (phosphatidylethanolamine, n-C12:0) (periplasm), no gene assigned.
- H2O + Phosphatidylethanolamine (ditetradecanoyl, n-C14:0) → 2-Acyl-sn-glycero-3-phosphoethanolamine (n-C14:0) + H+ + Tetradecanoate (n-C14:0) in the periplasm. Phospholipase A1 (phosphatidylethanolamine, n-C14:0) (periplasm), no gene assigned.
- H2O + Phosphatidylethanolamine (ditetradec-7-enoyl, n-C14:1) → 2-Acyl-sn-glycero-3-phosphoethanolamine (n-C14:1) + H+ + Tetradecenoate (n-C14:1) in the periplasm. Phospholipase A1 (phosphatidylethanolamine, n-C14:1) (periplasm), no gene assigned.
- H2O + Phosphatidylethanolamine (dihexadecanoyl, n-C16:0) → 2-Acyl-sn-glycero-3-phosphoethanolamine (n-C16:0) + H+ + Hexadecanoate (n-C16:0) in the periplasm. Phospholipase A1 (phosphatidylethanolamine, n-C16:0) (periplasm) (EC 3.1.1.32), no gene assigned.
- H2O + Phosphatidylethanolamine (dihexadec-9enoyl, n-C16:1) → 2-Acyl-sn-glycero-3-phosphoethanolamine (n-C16:1) + H+ + Hexadecenoate (n-C16:1) in the periplasm. Phospholipase A1 (phosphatidylethanolamine, n-C16:1) (periplasm), no gene assigned.
- H2O + Phosphatidylethanolamine (dioctadecanoyl, n-C18:0) → 2-Acyl-sn-glycero-3-phosphoethanolamine (n-C18:0) + H+ + Octadecanoate (n-C18:0) in the periplasm. Phospholipase A1 (phosphatidylethanolamine, n-C18:0) (periplasm) (EC 3.1.1.32), no gene assigned.
- H2O + Phosphatidylethanolamine (dioctadec-11-enoyl, n-C18:1) → 2-Acyl-sn-glycero-3-phosphoethanolamine (n-C18:1) + H+ + Octadecenoate (n-C18:1) in the periplasm. Phospholipase A1 (phosphatidylethanolamine, n-C18:1) (periplasm), no gene assigned.
- Dodecanoyl-ACP (n-C12:0ACP) + Glycerol 3-phosphate → 1-dodecanoyl-sn-glycerol 3-phosphate + Acyl carrier protein in the cytosol. Glycerol-3-phosphate acyltransferase (C12:0) (EC 2.3.1.15), encoded by k141_48_9 or k141_61_352.
- Glycerol 3-phosphate + Cis-tetradec-7-enoyl-[acyl-carrier protein] (n-C14:1) → 1-tetradec-7-enoyl-sn-glycerol 3-phosphate + Acyl carrier protein in the cytosol. Glycerol-3-phosphate acyltransferase (C14:1) (EC 2.3.1.15), encoded by k141_48_9.
- Glycerol 3-phosphate + Cis-hexadec-9-enoyl-[acyl-carrier protein] (n-C16:1) → 1-hexadec-9-enoyl-sn-glycerol 3-phosphate + Acyl carrier protein in the cytosol. Glycerol-3-phosphate acyltransferase (C16:1) (EC 2.3.1.15), encoded by k141_15_27 or k141_48_9 or k141_61_352.
- Dihydroxyacetone phosphate + H+ + NADH ⇌ Glycerol 3-phosphate + NAD+ in the cytosol. Glycerol 3 phosphate dehydrogenase  NAD (EC 1.1.1.8, 1.1.1.94), encoded by k141_2_187.
- Glycerol 3-phosphate + Menaquinone 7 → Dihydroxyacetone phosphate + Menaquinol 7 in the cytosol. Glycerol 3 phosphate dehydrogenase  menaquinone 7, encoded by k141_17_75.

Subsystem: Glycerophospholipid metabolism